coenzyme B biosynthesis in an organism or community that the file does not name
Subsystem of SRR22360842_bin.8 (ParkinsonLab/Chicken_microbiome), a genome-scale metabolic model of an organism or community that the file does not name. It holds 4 reactions and 1 gene.

- NAD + Isocitrate → CO2 + NADH + 2-Oxoglutarate in the cytosol. Isocitrate:NAD+ oxidoreductase (decarboxylating) (EC 1.1.1.87, 1.1.1.286), encoded by k141_44087_2155_1169.
- NAD + Homoisocitrate → CO2 + NADH + 2-Oxoadipate in the cytosol. (1R,2S)-1-hydroxybutane-1,2,4-tricarboxylate:NAD+ oxidoreductase (decarboxylating) (EC 1.1.1.87, 1.1.1.286), encoded by k141_44087_2155_1169.
- NAD + D-threo-Isocitric acid → CO2 + NADH + 2-Oxoglutarate in the cytosol. Isocitrate:NAD+ oxidoreductase (decarboxylating) (EC 1.1.1.87, 1.1.1.286), encoded by k141_44087_2155_1169.
- NAD + D-erythro-Isocitric acid → CO2 + NADH + 2-Oxoglutarate in the cytosol. Isocitrate:NAD+ oxidoreductase (decarboxylating) (EC 1.1.1.87, 1.1.1.286), encoded by k141_44087_2155_1169.